One subsystem of cerevisiaeMod3 (notblank/Sacaromises-B-and-C), a genome-scale metabolic model of Saccharomyces cerevisiae S288C: 20 reactions and 12 genes.
The model file names no subsystems; reactions are grouped by the subsystem or pathway that their identifiers have in BiGG, VMH, KEGG or MetaCyc, so a group may be only a fragment of its pathway.

1. 2 aceto 2 hydroxybutanoate synthase  mitochondrial, EC 2.2.1.6
   2-Oxobutanoate + H+ + Pyruvate -> (S)-2-Aceto-2-hydroxybutanoate + CO2  (mitochondria)
   Genes: ILV6 and ILV2

2. Ketol acid reductoisomerase  2 Aceto 2 hydroxybutanoate   mitochondrial, EC 1.1.1.86
   (S)-2-Aceto-2-hydroxybutanoate + H+ + NADPH -> (R)-2,3-Dihydroxy-3-methylpentanoate + NADP+  (mitochondria)
   Genes: ILV5

3. Dihydroxy acid dehydratase  2 3 dihydroxy 3 methylpentanoate   mitochondrial, EC 4.2.1.9
   (R)-2,3-Dihydroxy-3-methylpentanoate -> (S)-3-Methyl-2-oxopentanoate + H2O  (mitochondria)
   Genes: ILV3

4. Isoleucine transaminase  mitochondrial, EC 2.6.1.42
   2-Oxoglutarate + L-Isoleucine <-> (S)-3-Methyl-2-oxopentanoate + L-Glutamate  (mitochondria)
   Genes: BAT1

5. Leucine transaminase  mitochondrial, EC 2.6.1.42, 2.6.1.6, 2.6.1.67
   2-Oxoglutarate + L-Leucine <-> 4-Methyl-2-oxopentanoate + L-Glutamate  (mitochondria)
   Genes: BAT1

6. Acetolactate synthase  mitochondrial, EC 2.2.1.6
   H+ + 2 Pyruvate -> (S)-2-Acetolactate + CO2  (mitochondria)
   Genes: ILV6 and ILV2

7. Acetohydroxy acid isomeroreductase  mitochondrial, EC 1.1.1.383, 1.1.1.86
   (S)-2-Acetolactate + H+ + NADPH -> (R)-2,3-Dihydroxy-3-methylbutanoate + NADP+  (mitochondria)
   Genes: ILV5

8. Dihydroxy acid dehydratase  2 3 dihydroxy 3 methylbutanoate   mitochondrial, EC 4.2.1.9
   (R)-2,3-Dihydroxy-3-methylbutanoate -> 3-Methyl-2-oxobutanoate + H2O  (mitochondria)
   Genes: ILV3

9. 2 isopropylmalate synthase  mitochondrial, EC 2.3.3.13
   3-Methyl-2-oxobutanoate + Acetyl-CoA + H2O -> 3-Carboxy-3-hydroxy-4-methylpentanoate + CoA + H+  (mitochondria)
   Genes: LEU4

10. Isoleucine transaminase, EC 2.6.1.42
   2-Oxoglutarate + L-Isoleucine <-> (S)-3-Methyl-2-oxopentanoate + L-Glutamate  (cytosol)
   Genes: BAT2

11. Leucine transaminase, EC 2.6.1.42, 2.6.1.6, 2.6.1.67
   2-Oxoglutarate + L-Leucine <-> 4-Methyl-2-oxopentanoate + L-Glutamate  (cytosol)
   Genes: BAT2

12. Valine transaminase, EC 2.6.1.42, 2.6.1.6
   2-Oxoglutarate + L-Valine <-> 3-Methyl-2-oxobutanoate + L-Glutamate  (cytosol)
   Genes: BAT2

13. 2-isopropylmalate synthase, EC 2.3.3.13
   3-Methyl-2-oxobutanoate + Acetyl-CoA + H2O -> 3-Carboxy-3-hydroxy-4-methylpentanoate + CoA + H+  (cytosol)
   Genes: LEU9 or LEU4

14. 2-isopropylmalate hydratase, EC 4.2.1.33
   2-Isopropylmaleate + H2O <-> 3-Carboxy-3-hydroxy-4-methylpentanoate  (cytosol)
   Genes: LEU1

15. 3-isopropylmalate dehydrogenase, EC 1.1.1.85
   3-Carboxy-2-hydroxy-4-methylpentanoate + NAD+ -> 3-Carboxy-4-methyl-2-oxopentanoate + H+ + NADH  (cytosol)
   Genes: LEU2

16. 2-Oxo-4-methyl-3-carboxypentanoate decarboxylation, EC 1.1.1.85
   3-Carboxy-4-methyl-2-oxopentanoate + H+ -> 4-Methyl-2-oxopentanoate + CO2  (cytosol)
   Genes: BAT2

17. 3-isopropylmalate dehydratase, EC 4.2.1.33
   3-Carboxy-2-hydroxy-4-methylpentanoate <-> 2-Isopropylmaleate + H2O  (cytosol)
   Genes: LEU1

18. 2 oxo 4 methyl 3 carboxypentanoate decarboxylation, EC 1.1.1.85
   3-Carboxy-4-methyl-2-oxopentanoate + H+ -> 4-Methyl-2-oxopentanoate + CO2  (mitochondria)
   Genes: BAT1

19. L-threonine deaminase, EC 4.3.1.19
   L-Threonine -> 2-Oxobutanoate + Ammonium  (cytosol)
   Genes: CHA1 or SRY1

20. Valine transaminase  mitochondiral, EC 2.6.1.42, 2.6.1.6
   2-Oxoglutarate + L-Valine -> 3-Methyl-2-oxobutanoate + L-Glutamate  (mitochondria)
   Genes: BAT1

Genes: ILV6, ILV2, ILV3, BAT2, BAT1, LEU2, LEU1, LEU9, LEU4, ILV5, CHA1, SRY1

Subsystem: Valine, leucine, and isoleucine metabolism